A KEGG organism pathway
Organism: Lacticaseibacillus paracasei LC2W (Prokaryotes > Bacteria > Bacilli > Lacticaseibacillus)
Derived from the reference map by orthology, which does not show that the pathway is active here.

[Reaction sequence 1]
Step 1: 5-Phospho-alpha-D-ribose 1-diphosphate + L-Glutamine => 5-Phosphoribosylamine. 5-Phosphoribosylamine + Diphosphate + L-Glutamate <=> L-Glutamine + 5-Phospho-alpha-D-ribose 1-diphosphate + H2O (R01072, EC 2.4.2.14). Catalysed by amidophosphoribosyltransferase: LC2W_1926.
Step 2: 5-Phosphoribosylamine => 5'-Phosphoribosylglycinamide. ATP + 5-Phosphoribosylamine + Glycine <=> ADP + Orthophosphate + 5'-Phosphoribosylglycinamide (R04144, EC 6.3.4.13). Catalysed by phosphoribosylamine---glycine ligase: LC2W_1922.
Step 3: 5'-Phosphoribosylglycinamide => 5'-Phosphoribosyl-N-formylglycinamide. 10-Formyltetrahydrofolate + 5'-Phosphoribosylglycinamide <=> Tetrahydrofolate + 5'-Phosphoribosyl-N-formylglycinamide (R04325, EC 2.1.2.2). Catalysed by phosphoribosylglycinamide formyltransferase 1: LC2W_1924.
Step 4: 5'-Phosphoribosyl-N-formylglycinamide => 2-(Formamido)-N1-(5'-phosphoribosyl)acetamidine. ATP + 5'-Phosphoribosyl-N-formylglycinamide + L-Glutamine + H2O <=> ADP + Orthophosphate + 2-(Formamido)-N1-(5'-phosphoribosyl)acetamidine + L-Glutamate (R04463, EC 6.3.5.3). Catalysed by phosphoribosylformylglycinamidine synthase subunit PurS: LC2W_1929; phosphoribosylformylglycinamidine synthase subunit PurQ / glutaminase: LC2W_1928; phosphoribosylformylglycinamidine synthase subunit PurL: LC2W_1927.
Step 5: 2-(Formamido)-N1-(5'-phosphoribosyl)acetamidine => Aminoimidazole ribotide. ATP + 2-(Formamido)-N1-(5'-phosphoribosyl)acetamidine <=> ADP + Orthophosphate + Aminoimidazole ribotide (R04208, EC 6.3.3.1). Catalysed by phosphoribosylformylglycinamidine cyclo-ligase: LC2W_1925.
Step 6: Aminoimidazole ribotide => 5-Carboxyamino-1-(5-phospho-D-ribosyl)imidazole. ATP + Aminoimidazole ribotide + HCO3- <=> ADP + Orthophosphate + 5-Carboxyamino-1-(5-phospho-D-ribosyl)imidazole (R07404, EC 6.3.4.18). Catalysed by 5-(carboxyamino)imidazole ribonucleotide synthase: purK (LC2W_1282), LC2W_1931.
Step 7: 5-Carboxyamino-1-(5-phospho-D-ribosyl)imidazole <=> 1-(5-Phospho-D-ribosyl)-5-amino-4-imidazolecarboxylate (R07405, EC 5.4.99.18). Catalysed by 5-(carboxyamino)imidazole ribonucleotide mutase: LC2W_1932.
Step 8: 1-(5-Phospho-D-ribosyl)-5-amino-4-imidazolecarboxylate <=> 1-(5'-Phosphoribosyl)-5-amino-4-(N-succinocarboxamide)-imidazole. ATP + 1-(5-Phospho-D-ribosyl)-5-amino-4-imidazolecarboxylate + L-Aspartate <=> ADP + Orthophosphate + 1-(5'-Phosphoribosyl)-5-amino-4-(N-succinocarboxamide)-imidazole (R04591, EC 6.3.2.6). Catalysed by phosphoribosylaminoimidazole-succinocarboxamide synthase: LC2W_1930.
Step 9: 1-(5'-Phosphoribosyl)-5-amino-4-(N-succinocarboxamide)-imidazole <=> 1-(5'-Phosphoribosyl)-5-amino-4-imidazolecarboxamide. 1-(5'-Phosphoribosyl)-5-amino-4-(N-succinocarboxamide)-imidazole <=> Fumarate + 1-(5'-Phosphoribosyl)-5-amino-4-imidazolecarboxamide (R04559, EC 4.3.2.2). Catalysed by adenylosuccinate lyase: purB (LC2W_1283).
Step 10: 1-(5'-Phosphoribosyl)-5-amino-4-imidazolecarboxamide => 1-(5'-Phosphoribosyl)-5-formamido-4-imidazolecarboxamide. 10-Formyltetrahydrofolate + 1-(5'-Phosphoribosyl)-5-amino-4-imidazolecarboxamide <=> Tetrahydrofolate + 1-(5'-Phosphoribosyl)-5-formamido-4-imidazolecarboxamide (R04560, EC 2.1.2.3). Catalysed by phosphoribosylaminoimidazolecarboxamide formyltransferase / IMP cyclohydrolase: LC2W_1923.
Step 11: 1-(5'-Phosphoribosyl)-5-formamido-4-imidazolecarboxamide <=> IMP. IMP + H2O <=> 1-(5'-Phosphoribosyl)-5-formamido-4-imidazolecarboxamide (R01127, EC 3.5.4.10). Catalysed by phosphoribosylaminoimidazolecarboxamide formyltransferase / IMP cyclohydrolase: LC2W_1923.

[Reaction sequence 2]
Step 1: IMP => Xanthosine 5'-phosphate. IMP + NAD+ + H2O <=> Xanthosine 5'-phosphate + NADH + H+ (R01130, EC 1.1.1.205). Catalysed by IMP dehydrogenase: LC2W_0197.
Step 2: Xanthosine 5'-phosphate => GMP. ATP + Xanthosine 5'-phosphate + Ammonia <=> AMP + Diphosphate + GMP (R01230, EC 6.3.5.2). Catalysed by GMP synthase (glutamine-hydrolysing): guaA (LC2W_2110). Alternatively: ATP + Xanthosine 5'-phosphate + L-Glutamine + H2O <=> AMP + Diphosphate + GMP + L-Glutamate (R01231, EC 6.3.5.2). Catalysed by GMP synthase (glutamine-hydrolysing): guaA.
Step 3: GMP <=> GDP. ATP + GMP <=> ADP + GDP (R00332, EC 2.7.4.8). Catalysed by guanylate kinase: LC2W_1802, pyrF2 (LC2W_2147).
Step 4: GDP <=> GTP. ATP + GDP <=> ADP + GTP (R00330, EC 2.7.4.6). Catalysed by nucleoside-diphosphate kinase: LC2W_0825.

[Reaction sequence 3]
Step 1: IMP => N6-(1,2-Dicarboxyethyl)-AMP. GTP + IMP + L-Aspartate <=> GDP + Orthophosphate + N6-(1,2-Dicarboxyethyl)-AMP (R01135, EC 6.3.4.4). Catalysed by adenylosuccinate synthase: LC2W_0103.
Step 2: N6-(1,2-Dicarboxyethyl)-AMP => AMP. N6-(1,2-Dicarboxyethyl)-AMP <=> Fumarate + AMP (R01083, EC 4.3.2.2). Catalysed by adenylosuccinate lyase: purB.
Step 3: AMP <=> ADP. ATP + AMP <=> 2 ADP (R00127, EC 2.7.4.3). Catalysed by adenylate kinase: adk (LC2W_2642).
Step 4: ADP <=> ATP. ATP + NDP <=> ADP + Nucleoside triphosphate (R00331, EC 2.7.4.6). Catalysed by nucleoside-diphosphate kinase: LC2W_0825.

[Reaction sequence 4]
Step 1: ADP => dADP. dADP + Thioredoxin disulfide + H2O <=> Thioredoxin + ADP (R02017, EC 1.17.4.1). Catalysed by ribonucleoside-diphosphate reductase alpha chain: LC2W_1640; ribonucleoside-diphosphate reductase beta chain: nrdF (LC2W_1641).
Step 2: dADP <=> dATP. ATP + dADP <=> ADP + dATP (R01137, EC 2.7.4.6). Catalysed by nucleoside-diphosphate kinase: LC2W_0825.
Step 3: New starting compound: GDP => dGDP. dGDP + Thioredoxin disulfide + H2O <=> GDP + Thioredoxin (R02019, EC 1.17.4.1). Catalysed by ribonucleoside-diphosphate reductase alpha chain: LC2W_1640; ribonucleoside-diphosphate reductase beta chain: nrdF.
Step 4: dGDP <=> dGTP. ATP + dGDP <=> ADP + dGTP (R01857, EC 2.7.4.6). Catalysed by nucleoside-diphosphate kinase: LC2W_0825.
Step 5: New starting compound: CDP => dCDP. dCDP + Thioredoxin disulfide + H2O <=> Thioredoxin + CDP (R02024, EC 1.17.4.1). Catalysed by ribonucleoside-diphosphate reductase alpha chain: LC2W_1640; ribonucleoside-diphosphate reductase beta chain: nrdF.
Step 6: dCDP => dCTP. ATP + dCDP <=> ADP + dCTP (R02326, EC 2.7.4.6). Catalysed by nucleoside-diphosphate kinase: LC2W_0825.
Step 7: New starting compound: UDP => dUDP. dUDP + Thioredoxin disulfide + H2O <=> Thioredoxin + UDP (R02018, EC 1.17.4.1). Catalysed by ribonucleoside-diphosphate reductase alpha chain: LC2W_1640; ribonucleoside-diphosphate reductase beta chain: nrdF.
Step 8: dUDP => dUTP. ATP + dUDP <=> ADP + dUTP (R02331, EC 2.7.4.6). Catalysed by nucleoside-diphosphate kinase: LC2W_0825.

[Reaction sequence 5 (genes listed for only part of it)]
Step 1: GMP => Guanosine. Reaction R01227. No gene is listed for this step.
Step 2: Guanosine <=> Guanine. Guanosine + Orthophosphate <=> Guanine + alpha-D-Ribose 1-phosphate (R02147, EC 2.4.2.1). Catalysed by purine-nucleoside phosphorylase: deoD (LC2W_0263).
Step 3: Guanine => Xanthine. Guanine + H2O <=> Xanthine + Ammonia (R01676, EC 3.5.4.3). Catalysed by guanine deaminase: LC2W_1302.
Step 4: Xanthine => Urate. Reaction R02103 or R02107. No gene is listed for this step.

[Further reactions]
- Adenosine => Inosine. Adenosine + H2O <=> Inosine + Ammonia (R01560, EC 3.5.4.4). Catalysed by adenosine deaminase: add (LC2W_2363).
- Inosine <=> Hypoxanthine. Inosine + Orthophosphate <=> Hypoxanthine + alpha-D-Ribose 1-phosphate (R01863, EC 2.4.2.1). Catalysed by purine-nucleoside phosphorylase: deoD.
- D-Ribose 5-phosphate => 5-Phospho-alpha-D-ribose 1-diphosphate. ATP + D-Ribose 5-phosphate <=> AMP + 5-Phospho-alpha-D-ribose 1-diphosphate (R01049, EC 2.7.6.1). Catalysed by ribose-phosphate pyrophosphokinase: prsA (LC2W_2737), LC2W_3101.
- 1-(5'-Phosphoribosyl)-5-amino-4-imidazolecarboxamide <=> 5-Amino-4-imidazolecarboxyamide. 1-(5'-Phosphoribosyl)-5-amino-4-imidazolecarboxamide + Diphosphate <=> 5-Amino-4-imidazolecarboxyamide + 5-Phospho-alpha-D-ribose 1-diphosphate (R04378, EC 2.4.2.7). Catalysed by adenine phosphoribosyltransferase: apt (LC2W_1723).
- Hypoxanthine => IMP. IMP + Diphosphate <=> Hypoxanthine + 5-Phospho-alpha-D-ribose 1-diphosphate (R01132, EC 2.4.2.8). Catalysed by hypoxanthine phosphoribosyltransferase: LC2W_2689.
- Adenine <=> Deoxyadenosine. Deoxyadenosine + Orthophosphate <=> Adenine + 2-Deoxy-D-ribose 1-phosphate (R02557, EC 2.4.2.1). Catalysed by purine-nucleoside phosphorylase: deoD.
- dAMP <=> dADP. ATP + dAMP <=> ADP + dADP (R01547, EC 2.7.4.3). Catalysed by adenylate kinase: adk.
- Deoxyadenosine => Deoxyinosine. Deoxyadenosine + H2O <=> Deoxyinosine + Ammonia (R02556, EC 3.5.4.4). Catalysed by adenosine deaminase: add.
- Deoxyinosine <=> Hypoxanthine. Deoxyinosine + Orthophosphate <=> Hypoxanthine + 2-Deoxy-D-ribose 1-phosphate (R02748, EC 2.4.2.1). Catalysed by purine-nucleoside phosphorylase: deoD.
- AMP <=> Adenine. AMP + Diphosphate <=> Adenine + 5-Phospho-alpha-D-ribose 1-diphosphate (R00190, EC 2.4.2.7). Catalysed by adenine phosphoribosyltransferase: apt.
- Adenosine <=> Adenine. Adenosine + Orthophosphate <=> Adenine + alpha-D-Ribose 1-phosphate (R01561, EC 2.4.2.1). Catalysed by purine-nucleoside phosphorylase: deoD.
- Xanthine => Xanthosine 5'-phosphate. Xanthosine 5'-phosphate + Diphosphate <=> Xanthine + 5-Phospho-alpha-D-ribose 1-diphosphate (R02142, EC 2.4.2.22, 2.4.2.8). Catalysed by hypoxanthine phosphoribosyltransferase: LC2W_2689; xanthine phosphoribosyltransferase: LC2W_1280.
- Xanthosine <=> Xanthine. Xanthosine + Orthophosphate <=> Xanthine + alpha-D-Ribose 1-phosphate (R02297, EC 2.4.2.1). Catalysed by purine-nucleoside phosphorylase: deoD.
- P1,P4-Bis(5'-adenosyl)tetraphosphate => ADP. P1,P4-Bis(5'-adenosyl)tetraphosphate + H2O <=> 2 ADP (R00125, EC 3.6.1.41). Catalysed by bis(5'-nucleosyl)-tetraphosphatase (symmetrical): LC2W_1861.
- ATP => dATP. dATP + Thioredoxin disulfide + H2O <=> ATP + Thioredoxin (R02014, EC 1.17.4.2). Catalysed by ribonucleoside-triphosphate reductase (thioredoxin): LC2W_2450.
- ATP => dATP. ATP + Formate <=> dATP + CO2 + H2O (R11634, EC 1.1.98.6). Catalysed by ribonucleoside-triphosphate reductase (formate): nrdD (LC2W_0113).
- GMP => IMP. IMP + Ammonia + NADP+ <=> GMP + NADPH + H+ (R01134, EC 1.7.1.7). Catalysed by GMP reductase: LC2W_1010.
- Guanine => GMP. GMP + Diphosphate <=> Guanine + 5-Phospho-alpha-D-ribose 1-diphosphate (R01229, EC 2.4.2.22, 2.4.2.8). Catalysed by hypoxanthine phosphoribosyltransferase: LC2W_2689; xanthine phosphoribosyltransferase: LC2W_1280.
- dGMP <=> dGDP. ATP + dGMP <=> ADP + dGDP (R02090, EC 2.7.4.8). Catalysed by guanylate kinase: LC2W_1802, pyrF2.
- N6-Succino-2-amino-2'-deoxyadenylate => dZMP. N6-Succino-2-amino-2'-deoxyadenylate <=> dZMP + Fumarate (R12851, EC 4.3.2.2). Catalysed by adenylosuccinate lyase: purB.
- dZMP => dZDP. dZMP + ATP <=> dZDP + ADP (R12852, EC 2.7.4.8). Catalysed by guanylate kinase: LC2W_1802, pyrF2.
- dZDP => dZTP. dZDP + ATP <=> dZTP + ADP (R12853, EC 2.7.4.6). Catalysed by nucleoside-diphosphate kinase: LC2W_0825.
- Deoxyguanosine <=> Guanine. Deoxyguanosine + Orthophosphate <=> Guanine + 2-Deoxy-D-ribose 1-phosphate (R01969, EC 2.4.2.1). Catalysed by purine-nucleoside phosphorylase: deoD.
- GTP => Guanosine 3'-diphosphate 5'-triphosphate. ATP + GTP <=> AMP + Guanosine 3'-diphosphate 5'-triphosphate (R00429, EC 2.7.6.5). Catalysed by GTP diphosphokinase / guanosine-3',5'-bis(diphosphate) 3'-diphosphatase: LC2W_1706; GTP pyrophosphokinase: LC2W_1001.
- Guanosine 3'-diphosphate 5'-triphosphate <=> Guanosine 3',5'-bis(diphosphate). Guanosine 3'-diphosphate 5'-triphosphate + H2O <=> Guanosine 3',5'-bis(diphosphate) + Orthophosphate (R03409, EC 3.6.1.11, 3.6.1.40). Catalysed by exopolyphosphatase / guanosine-5'-triphosphate,3'-diphosphate pyrophosphatase: LC2W_2770, LC2W_2772.
- Guanosine 3',5'-bis(diphosphate) <=> GDP. Guanosine 3',5'-bis(diphosphate) + H2O <=> GDP + Diphosphate (R00336, EC 3.1.7.2). Catalysed by GTP diphosphokinase / guanosine-3',5'-bis(diphosphate) 3'-diphosphatase: LC2W_1706.
- GTP => dGTP. dGTP + Thioredoxin disulfide + H2O <=> GTP + Thioredoxin (R02020, EC 1.17.4.2). Catalysed by ribonucleoside-triphosphate reductase (thioredoxin): LC2W_2450.
- GTP => dGTP. GTP + Formate <=> dGTP + CO2 + H2O (R11633, EC 1.1.98.6). Catalysed by ribonucleoside-triphosphate reductase (formate): nrdD.
- IDP <=> ITP. ATP + IDP <=> ADP + ITP (R00722, EC 2.7.4.6). Catalysed by nucleoside-diphosphate kinase: LC2W_0825.
- ADP-ribose => D-Ribose 5-phosphate. ADP-ribose + H2O <=> AMP + D-Ribose 5-phosphate (R01054, EC 3.6.1.13, 3.6.1.-). Catalysed by ADP-ribose diphosphatase: LC2W_1458, LC2W_1607.
- alpha-D-Ribose 1-phosphate <=> D-Ribose 5-phosphate (R01057, EC 5.4.2.2, 5.4.2.7). Catalysed by phosphoglucomutase: LC2W_1049; phosphopentomutase: deoB (LC2W_0262), LC2W_2511.
- dIDP <=> dITP. ATP + dIDP <=> ADP + dITP (R03530, EC 2.7.4.6). Catalysed by nucleoside-diphosphate kinase: LC2W_0825.
- 2',3'-Cyclic AMP => 3'-AMP. 2',3'-Cyclic AMP + H2O <=> 3'-AMP (R03537, EC 3.1.4.16). Catalysed by 2',3'-cyclic-nucleotide 2'-phosphodiesterase / 3'-nucleotidase: ushA (LC2W_1524).
- 3'-AMP => Adenosine. 3'-AMP + H2O <=> Adenosine + Orthophosphate (R01562, EC 3.1.3.6). Catalysed by 2',3'-cyclic-nucleotide 2'-phosphodiesterase / 3'-nucleotidase: ushA.
- 2',3'-Cyclic GMP => Guanosine 3'-phosphate. 2',3'-Cyclic GMP + H2O <=> Guanosine 3'-phosphate (R05135, EC 3.1.4.16). Catalysed by 2',3'-cyclic-nucleotide 2'-phosphodiesterase / 3'-nucleotidase: ushA.
- Guanosine 3'-phosphate => Guanosine. Guanosine 3'-phosphate + H2O <=> Guanosine + Orthophosphate (R02148, EC 3.1.3.6). Catalysed by 2',3'-cyclic-nucleotide 2'-phosphodiesterase / 3'-nucleotidase: ushA.

This pathway is Purine metabolism - Lacticaseibacillus paracasei LC2W.
KEGG pathway lce00230
Class: Metabolism > Nucleotide metabolism

[Modules complete in this genome]
- De novo purine biosynthesis, PRPP + glutamine => IMP (M00048)
- Adenine ribonucleotide biosynthesis, IMP => ADP,ATP (M00049)
- Guanine ribonucleotide biosynthesis, IMP => GDP,GTP (M00050)
- Deoxyribonucleotide biosynthesis, ADP/GDP/CDP/UDP => dATP/dGTP/dCTP/dUTP (M00053)
- PRPP biosynthesis, ribose-5P => PRPP (M00005)
